One subsystem of iDMisotopomer (dmccloskey/SBaaS), a genome-scale metabolic model of Escherichia coli str. K-12 substr. MG1655: 18 reactions and 27 genes.

reaction | equation | compartment | EC | gene rule | PMID
5-Methylthio-D-ribose transport via proton symport (periplasm) | 5-Methylthio-D-ribose [cytoplasm] + H+ [cytoplasm] => H+ [periplasm] + 5-Methylthio-D-ribose [periplasm] | several | - | - | -
D-alanyl-D-alanine (DalaDala) transport via ABC system (periplasm) | D-Alanyl-D-alanine [periplasm] + ATP [cytoplasm] + H2O [cytoplasm] => D-Alanyl-D-alanine [cytoplasm] + ADP [cytoplasm] + H+ [cytoplasm] + Phosphate [cytoplasm] | several | - | (ddpA and ddpB and ddpC and ddpD and ddpF) or (dppA and dppB and dppC and dppD and dppF) | -
Cob(1)alamin transport via ABC system (periplasm) | ATP [cytoplasm] + H2O [cytoplasm] + Cob(I)alamin [periplasm] => ADP [cytoplasm] + H+ [cytoplasm] + Cob(I)alamin [cytoplasm] + Phosphate [cytoplasm] | several | 3.6.3.33 | btuC and btuD and btuF | -
D-alanine transport in via proton symport (periplasm) | D-Alanine [periplasm] + H+ [periplasm] => D-Alanine [cytoplasm] + H+ [cytoplasm] | several | - | cycA | -
D-glucose transport via PEP:Pyr PTS (periplasm) | Phosphoenolpyruvate [cytoplasm] + D-Glucose [periplasm] => D-Glucose 6-phosphate [cytoplasm] + Pyruvate [cytoplasm] | several | - | (crr and malX and ptsH and ptsI) or (crr and ptsG and ptsH and ptsI) or (manX and manY and manZ and ptsH and ptsI) | -
phosphatidylethanolamine transport via ABC system (n-C16:0, periplasm) | phosphatidylethanolamine (dihexadecanoyl, n-C16:0) [cytoplasm] + H2O [cytoplasm] + ATP [cytoplasm] => phosphatidylethanolamine (dihexadecanoyl, n-C16:0) [periplasm] + H+ [cytoplasm] + ADP [cytoplasm] + Phosphate [cytoplasm] | several | - | msbA | -
phosphatidylethanolamine transport via ABC system (n-C16:1, periplasm) | ATP [cytoplasm] + H2O [cytoplasm] + phosphatidylethanolamine (dihexadec-9enoyl, n-C16:1) [cytoplasm] => ADP [cytoplasm] + phosphatidylethanolamine (dihexadec-9enoyl, n-C16:1) [periplasm] + H+ [cytoplasm] + Phosphate [cytoplasm] | several | - | msbA | -
phosphatidylethanolamine transport via ABC system (n-C18:1, periplasm) | ATP [cytoplasm] + H2O [cytoplasm] + phosphatidylethanolamine (dioctadec-11-enoyl, n-C18:1) [cytoplasm] => H+ [cytoplasm] + phosphatidylethanolamine (dioctadec-11-enoyl, n-C18:1) [periplasm] + ADP [cytoplasm] + Phosphate [cytoplasm] | several | - | msbA | -
phosphatidylglycerol transport via ABC system (n-C16:0, periplasm) | Phosphatidylglycerol (dihexadecanoyl, n-C16:0) [cytoplasm] + H2O [cytoplasm] + ATP [cytoplasm] => H+ [cytoplasm] + Phosphatidylglycerol (dihexadecanoyl, n-C16:0) [periplasm] + ADP [cytoplasm] + Phosphate [cytoplasm] | several | - | msbA | -
phosphatidylglycerol transport via ABC system (n-C16:1, periplasm) | ATP [cytoplasm] + H2O [cytoplasm] + Phosphatidylglycerol (dihexadec-9-enoyl, n-C16:1) [cytoplasm] => ADP [cytoplasm] + H+ [cytoplasm] + Phosphatidylglycerol (dihexadec-9-enoyl, n-C16:1) [periplasm] + Phosphate [cytoplasm] | several | - | msbA | -
phosphatidylglycerol transport via ABC system (n-C18:1, periplasm) | ATP [cytoplasm] + H2O [cytoplasm] + Phosphatidylglycerol (dioctadec-11-enoyl, n-C18:1) [cytoplasm] => ADP [cytoplasm] + H+ [cytoplasm] + Phosphate [cytoplasm] + Phosphatidylglycerol (dioctadec-11-enoyl, n-C18:1) [periplasm] | several | - | msbA | -
ACt2rpp_reverse | Acetate [cytoplasm] + H+ [cytoplasm] => Acetate [periplasm] + H+ [periplasm] | several | - | - | -
CO2tpp_reverse | CO2 [cytoplasm] => CO2 [periplasm] | several | - | none (spontaneous) | -
GLYCtpp_reverse | Glycerol [periplasm] => Glycerol [cytoplasm] | several | - | glpF (can also be spontaneous) | -
H2Otpp_reverse | H2O [cytoplasm] => H2O [periplasm] | several | - | aqpZ (can also be spontaneous) | -
MEOHtrpp_reverse | Methanol [cytoplasm] => Methanol [periplasm] | several | - | none (spontaneous) | -
Na+/glutamate symport (periplasm) | L-Glutamate [periplasm] + Sodium [periplasm] => L-Glutamate [cytoplasm] + Sodium [cytoplasm] | several | - | gltS | -
GLUt2rpp_reverse | H+ [cytoplasm] + L-Glutamate [cytoplasm] => H+ [periplasm] + L-Glutamate [periplasm] | several | - | gltP | -

Subsystem: Transport, Inner Membrane